One subsystem of ecoli-GEM-notannoted (hongzhonglu/AlphaGEM), a genome-scale metabolic model of Escherichia coli str. K-12 substr. MG1655: 9 reactions and 10 genes.
The model file names no subsystems; reactions are grouped by the subsystem or pathway that their identifiers have in BiGG, VMH, KEGG or MetaCyc, so a group may be only a fragment of its pathway.

1. Glycolaldehyde dehydrogenase, EC 1.2.1.21
   H2O + Glycolaldehyde + NAD+ => 2 H+ + Glycolate + NADH  (cytoplasm)
   Genes: aldA [b1415]

2. formyltetrahydrofolate deformylase, EC 3.5.1.10
   10-Formyltetrahydrofolate + H2O => Formate + H+ + 5,6,7,8-Tetrahydrofolate  (cytoplasm)
   Genes: purU [b1232]

3. formate-tetrahydrofolate ligase, EC 6.3.4.3
   Formate + ATP + 5,6,7,8-Tetrahydrofolate => 10-Formyltetrahydrofolate + Phosphate + ADP  (cytoplasm)

4. methenyltetrahydrofolate cyclohydrolase, EC 1.5.1.15, 3.5.4.9
   H2O + 5,10-Methenyltetrahydrofolate <=> 10-Formyltetrahydrofolate + H+  (cytoplasm)
   Genes: folD [b0529]

5. Glycine Cleavage System, EC 1.4.4.2, 1.8.1.4, 2.1.2.10
   Glycine + 5,6,7,8-Tetrahydrofolate + NAD+ => 5,10-Methylenetetrahydrofolate + CO2 + Ammonium + NADH  (cytoplasm)
   Genes: gcvH [b2904] and gcvP [b2903] and lpd [b0116] and gcvT [b2905]

6. 5,10-methylenetetrahydrofolate reductase (NADH)
   5,10-Methylenetetrahydrofolate + 2 H+ + NADH => 5-Methyltetrahydrofolate + NAD+  (cytoplasm)
   Genes: metF [b3941]

7. methylenetetrahydrofolate dehydrogenase (NADP), EC 1.5.1.5
   5,10-Methylenetetrahydrofolate + NADP+ <=> 5,10-Methenyltetrahydrofolate + NADPH  (cytoplasm)
   Genes: folD [b0529]

8. Tetrahydrofolate aminomethyltransferase
   H2O + 5,10-Methenyltetrahydrofolate => H+ + 5-Formyltetrahydrofolate  (cytoplasm)
   Genes: glyA [b2551]

9. Aminomethyltransferase, EC 2.1.2.10
   H+ + 5-Formyltetrahydrofolate => H2O + 5,10-Methenyltetrahydrofolate  (cytoplasm)
   Genes: fau [b2912]

Subsystem: Folate Metabolism